glycogen biosynthesis I (from ADP-D-Glucose) in an organism or community that the file does not name
Subsystem of 382_genome (pavan-kumar-s/community_modelling), a genome-scale metabolic model of an organism or community that the file does not name. It holds 10 reactions and 5 genes.

reaction | equation | compartment | EC | gene rule | PMID
ATP:alpha-D-glucose-1-phosphate adenylyltransferase | ATP + Glucose-1-phosphate <-> PPi + ADPglucose | cytosol | 2.7.7.27 | NODE_1_2117399_2116164 | -
glycogen synthase (ADPGlc) | ADPglucose + glycogen(n-1) -> ADP + Glycogen | cytosol | 2.4.1.21 | NODE_1_2116146_2114716 | -
1,4-alpha-glucan branching enzyme | Amylose <-> Glycogen | cytosol | 2.4.1.18 | NODE_1_2121615_2119441 | -
alpha-D-Glucose 1-phosphate 1,6-phosphomutase | Glucose-1-phosphate <-> D-glucose-6-phosphate | cytosol | 5.4.2.2, 2.7.5.1 | NODE_1_3971848_3973485 | -
D-Ribose 1,5-phosphomutase | Ribose 1-phosphate <-> ribose-5-phosphate | cytosol | 5.4.2.2, 2.7.5.1 | NODE_1_3971848_3973485 or NODE_1_3262874_3264094 | -
alpha-D-Hexose 1-phosphate 1,6-phosphomutase | alpha-D-Hexose 1-phosphate <-> alpha-D-Hexose 6-phosphate | cytosol | 5.4.2.2, 2.7.5.1 | NODE_1_3971848_3973485 | -
1,4-alpha-glucan branching enzyme (glycogen -> bglycogen) | branching glycogen -> Glycogen | cytosol | 2.4.1.18 | NODE_1_2121615_2119441 | -
alpha-D-glucose 1,6-phosphomutase | Glucose-1-phosphate <-> beta-D-Glucose 6-phosphate | cytosol | 5.4.2.2, 2.7.5.1 | NODE_1_3971848_3973485 | -
D-Ribose 1,5-phosphomutase | Ribose 1-phosphate <-> alpha-D-Ribose 5-phosphate | cytosol | 5.4.2.2, 2.7.5.1 | NODE_1_3971848_3973485 or NODE_1_3262874_3264094 | -
rxn90051_c0 | H2O + 4 ATP + 4 Glucose-1-phosphate -> 4 PPi + 4 ADP + glycogen(n-1) | cytosol | 2.4.1.21 | NODE_1_2116146_2114716 | -

Genes: NODE_1_2117399_2116164, NODE_1_3971848_3973485, NODE_1_3262874_3264094, NODE_1_2121615_2119441, NODE_1_2116146_2114716